Cardiolipin Biosynthesis CL(18:4(6Z,9Z,12Z,15Z)/18:4(6Z,9Z,12Z,15Z)/22:5(7Z,10Z,13Z,16Z,19Z)/18:0) (SMP0220193)

Organism: Homo sapiens
Category: Metabolite Pathway / Metabolic

Description:
Cardiolipin (CL) is an important component of the inner mitochondrial membrane where it constitutes about 20% of the total lipid composition. It is essential for the optimal function of numerous enzymes that are involved in mitochondrial energy metabolism (Wikipedia). Cardiolipin biosynthesis occurs mainly in the mitochondria, but there also exists an alternative synthesis route for CDP-diacylglycerol that takes place in the endoplasmic reticulum. This second route may supplement this pathway. All membrane-localized enzymes are coloured dark green in the image. First, dihydroxyacetone phosphate (or glycerone phosphate) from glycolysis is used by the cytosolic enzyme glycerol-3-phosphate dehydrogenase [NAD(+)] to synthesize sn-glycerol 3-phosphate. Second, the mitochondrial outer membrane enzyme glycerol-3-phosphate acyltransferase esterifies an acyl-group to the sn-1 position of sn-glycerol 3-phosphate to form 1-acyl-sn-glycerol 3-phosphate (lysophosphatidic acid or LPA). Third, the enzyme 1-acyl-sn-glycerol-3-phosphate acyltransferase converts LPA into phosphatidic acid (PA or 1,2-diacyl-sn-glycerol 3-phosphate) by esterifying an acyl-group to the sn-2 position of the glycerol backbone. PA is then transferred to the inner mitochondrial membrane to continue cardiolipin synthesis. Fourth, magnesium-dependent phosphatidate cytidylyltransferase catalyzes the conversion of PA into CDP-diacylglycerol. Fifth, CDP-diacylglycerol--glycerol-3-phosphate 3-phosphatidyltransferase synthesizes phosphatidylglycerophosphate (PGP). Sixth, phosphatidylglycerophosphatase and protein-tyrosine phosphatase dephosphorylates PGP to form phosphatidylglycerol (PG). Last, cardiolipin synthase catalyzes the synthesis of cardiolipin by transferring a phosphatidyl group from a second CDP-diacylglycerol to PG. It requires a divalent metal cation cofactor.

Proteins:
Glycerol-3-phosphate dehydrogenase [NAD(+)], cytoplasmic (GPD1, P21695); 1-Acyl-sn-glycerol-3-phosphate acyltransferase epsilon (AGPAT5, Q9NUQ2); Phosphatidate cytidylyltransferase 2 (CDS2, O95674); CDP-diacylglycerol--glycerol-3-phosphate 3-phosphatidyltransferase, mitochondrial (PGS1, Q32NB8); Phosphatidylglycerophosphatase and protein-tyrosine phosphatase 1 (PTPMT1, Q8WUK0); Cardiolipin synthase (CRLS1, Q9UJA2); Glycerol-3-phosphate acyltransferase

Genes in the diagram:
GPAM

Metabolites:
CDP-DG(22:5(7Z,10Z,13Z,16Z,19Z)/18:0); Coenzyme A; Cytidine monophosphate; Cytidine triphosphate; Dihydroxyacetone phosphate; Glycerol 3-phosphate; Hydrogen Ion; LysoPA(18:4(6Z,9Z,12Z,15Z)/0:0); NAD; NADH; PA(18:4(6Z,9Z,12Z,15Z)/18:4(6Z,9Z,12Z,15Z)); PG(16:0/16:0); Phosphate; Pyrophosphate; Stearidonoyl-CoA; Water

Reactions among these elements:
1. Dihydroxyacetone phosphate + NADH => Glycerol 3-phosphate + NAD; catalysed by Glycerol-3-phosphate dehydrogenase [NAD(+)], cytoplasmic (GPD1)
2. Stearidonoyl-CoA + Glycerol 3-phosphate => Coenzyme A + LysoPA(18:4(6Z,9Z,12Z,15Z)/0:0); catalysed by Glycerol-3-phosphate acyltransferase (GPAM)
3. LysoPA(18:4(6Z,9Z,12Z,15Z)/0:0) + Stearidonoyl-CoA => Coenzyme A + PA(18:4(6Z,9Z,12Z,15Z)/18:4(6Z,9Z,12Z,15Z)); catalysed by 1-Acyl-sn-glycerol-3-phosphate acyltransferase epsilon

References:
PMID 16678169, PMID 21173190, PMID 22409430, PMID 18238778, PMID 16460752, PMID 24549054, PMID 7772607, PMID 14702039, PMID 17974005